akk_GCF_018847155.1 (Zhangjyfree/fast-mic-manuscript): mycolyl-arabinogalactan-peptidoglycan complex biosynthesis
Organism: an organism or community that the file does not name
3 reactions and 1 gene.

1. UDPglucose 4-epimerase, EC 5.1.3.2
   UDP-glucose <=> UDP-galactose  (cytosol)
   Genes: NZ_CP072024_1_588

2. UDP-N-acetyl-D-glucosamine 4-epimerase, EC 5.1.3.2
   UDP-N-acetylglucosamine <=> UDP-N-acetyl-D-galactosamine  (cytosol)
   Genes: NZ_CP072024_1_588

3. dTDPglucose 4-epimerase, EC 5.1.3.2
   dTDPglucose <=> dTDP-galactose  (cytosol)
   Genes: NZ_CP072024_1_588